Gut microbiome atlas model msp_0115c: Steroid hormone biosynthesis
Organism: Lachnoclostridium phytofermentans 2 (metagenomic species pangenome msp_0115c)
9 reactions.
The model file names no subsystems; reactions are grouped by the subsystem or pathway that their identifiers have in BiGG, VMH, KEGG or MetaCyc, so a group may be only a fragment of its pathway.

1. 3beta-Hydroxyandrost-5-en-17-one:NAD+ 3-oxidoreductase (rxn01337), EC 1.1.1.145, 5.3.3.1
   NAD + DHA <=> NADH + H+ + Androstenedione  (cytosol)

2. Pregnenolone:NAD+ 3-oxidoreductase (rxn01586), EC 1.1.1.145, 5.3.3.1
   NAD + Pregnenolone <=> NADH + H+ + Progesterone  (cytosol)

3. Testosterone delta5-delat4-isomerase (rxn01809), EC 1.1.1.145, 5.3.3.1
   NADH + H+ + Testosterone <=> NAD + Androstenediol  (cytosol)

4. Cortisol delta5-delat4-isomerase (rxn02038), EC 1.1.1.145, 5.3.3.1
   NADH + H+ + Cortisol <=> NAD + 11beta,17alpha,21-Trihydroxypregnenolone  (cytosol)

5. 17alpha-Hydroxypregnenolone:NAD+ 3-oxidoreductase (rxn02385), EC 1.1.1.145, 5.3.3.1
   NAD + 17alpha-Hydroxypregnenolone <=> NADH + H+ + 17alpha-Hydroxyprogesterone  (cytosol)

6. Estrone 3-sulfate sulfohydrolase (rxn02798), EC 3.1.6.1
   H2O + Estrone 3-sulfate => Sulfate + H+ + Estrone  (cytosol)

7. 21-Hydroxypregnenolone:NAD+ 3-oxidoreductase (rxn02905), EC 1.1.1.145, 5.3.3.1
   NAD + 21-Hydroxypregnenolone <=> NADH + H+ + DOC  (cytosol)

8. 16alpha-Hydroxyandrost-4-ene-3,17-dione delta5-delat4-isomerase (rxn03198), EC 1.1.1.145, 5.3.3.1
   NADH + H+ + 4-Androsten-16alpha-ol-3,17-dione <=> NAD + 16alpha-Hydroxydehydroepiandrosterone  (cytosol)

9. 11-Deoxycortisol delta5-delat4-isomerase (rxn03317), EC 1.1.1.145, 5.3.3.1
   NADH + H+ + Cortodoxone <=> NAD + 17alpha,21-Dihydroxypregnenolone  (cytosol)